De Novo Triacylglycerol Biosynthesis TG(18:1(11Z)/16:1(9Z)/22:1(13Z)) (SMP0021800, PW022675)

Organism: Homo sapiens
Category: Metabolite Pathway / Metabolic

Description:
A triglyceride (TG, triacylglycerol, TAG, or triacylglyceride) is an ester derived from glycerol and three fatty acids. Triglycerides are the main constituents of body fat in humans and other animals, as well as vegetable fat. They are also present in the blood to enable the bidirectional transference of adipose fat and blood glucose from the liver, and are a major component of human skin oils. (Wikipedia) De novo biosynthesis of triglycerides is also known as the phosphatidic acid pathway, and it is mainly associated with the liver and adipose tissue. All membrane-localized enzymes are coloured dark green in the image. First, dihydroxyacetone phosphate (or glycerone phosphate) from glycolysis is used by the cytosolic enzyme glycerol-3-phosphate dehydrogenase [NAD(+)] to synthesize sn-glycerol 3-phosphate. Second, the mitochondrial outer membrane enzyme glycerol-3-phosphate acyltransferase esterifies an acyl-group to the sn-1 position of sn-glycerol 3-phosphate to form 1-acyl-sn-glycerol 3-phosphate (lysophosphatidic acid or LPA). The next three steps are localized to the endoplasmic reticulum membrane. The enzyme 1-acyl-sn-glycerol-3-phosphate acyltransferase converts LPA into phosphatidic acid (1,2-diacyl-sn-glycerol 3-phosphate) by esterifying an acyl-group to the sn-2 position of the glycerol backbone. Next, magnesium-dependent phosphatidate phosphatase catalyzes the conversion of phosphatidic acid into diacylglycerol. Last, the enzyme diacylglycerol O-acyltransferase synthesizes triacylglycerol from diacylglycerol and a fatty acyl-CoA.

Reactions:
1. NADH + Dihydroxyacetone phosphate + Hydrogen Ion => NAD + Glycerol 3-phosphate; catalysed by Glycerol-3-phosphate dehydrogenase [NAD(+)], cytoplasmic (GPD1)
2. Glycerol 3-phosphate + cis-Vaccenoyl-CoA => Coenzyme A + LPA(18:1(11Z)/0:0); catalysed by Glycerol-3-phosphate acyltransferase 1, mitochondrial (GPAM)
3. Palmitoleyl-CoA + LPA(18:1(11Z)/0:0) => Coenzyme A + PA(18:1(11Z)/16:1(9Z)); catalysed by 1-acyl-sn-glycerol-3-phosphate acyltransferase alpha (AGPAT1)
4. Water + PA(18:1(11Z)/16:1(9Z)) => DG(18:1(11Z)/16:1(9Z)/0:0) + Phosphate; catalysed by Phosphatidate phosphatase LPIN1 (LPIN1)
5. DG(18:1(11Z)/16:1(9Z)/0:0) + Erucoyl-CoA => Coenzyme A + TG(18:1(11Z)/16:1(9Z)/22:1(13Z)); catalysed by Diacylglycerol O-acyltransferase 1 (DGAT1)

Linked pathways:
Glycolysis via Dihydroxyacetone phosphate

Proteins:
Glycerol-3-phosphate acyltransferase 1, mitochondrial (GPAM, Q9HCL2); Glycerol-3-phosphate dehydrogenase [NAD(+)], cytoplasmic (GPD1, P21695); 1-acyl-sn-glycerol-3-phosphate acyltransferase alpha (AGPAT1, Q99943); Diacylglycerol O-acyltransferase 1 (DGAT1, O75907); Phosphatidate phosphatase LPIN1 (LPIN1, Q14693)

Metabolites:
Coenzyme A; DG(18:1(11Z)/16:1(9Z)/0:0); Dihydroxyacetone phosphate; Erucoyl-CoA; Glycerol 3-phosphate; Hydrogen Ion; LPA(18:1(11Z)/0:0); NAD; NADH; PA(18:1(11Z)/16:1(9Z)); Palmitoleyl-CoA; Phosphate; TG(18:1(11Z)/16:1(9Z)/22:1(13Z)); Water; cis-Vaccenoyl-CoA

References:
PMID 18238778, PMID 21873652, PMID 16214399, PMID 8944226, PMID 24549054, PMID 7772607, PMID 14702039, PMID 17974005